Alanine and aspartate metabolism in Escherichia coli P0298942 10
Subsystem of AGORA2 Escherichia coli P0298942 10, a genome-scale metabolic model of Escherichia coli P0298942 10, version 2.01. It holds 10 reactions and 13 genes.

1. Alanine Racemase, EC 5.1.1.1
   L-alanine <=> D-alanine  (cytosol)
   Genes: 1116147.3.1684.peg or 1116147.3.4811.peg

2. D-alanine--D-alanine ligase (EC 6.3.2.4)
   2 D-alanine + ATP => ADP + D-Alanyl-D-alanine + H+ + phosphate  (cytosol)

3. D-Amino acid dehydrogenase, EC 1.4.99.1
   D-alanine + FAD + H2O => FADH2 + Ammonium + Pyruvate  (cytosol)
   Genes: ECP029894210_RS08375

4. Argininosuccinate Lyase, EC 4.3.2.1
   N(omega)-(L-Arginino)succinate <=> L-arginine + Fumarate  (cytosol)
   Genes: 1116147.3.1630_25.peg or 1116147.3.4720_26.peg

5. Argininosuccinate Synthase, EC 6.3.4.5
   L-aspartate + ATP + L-citrulline => AMP + N(omega)-(L-Arginino)succinate + H+ + Diphosphate  (cytosol)
   Genes: 1116147.3.3894_23.peg

6. Asparagine Synthase (Glutamine-Hydrolysing), EC 6.3.5.4
   L-aspartate + ATP + L-glutamine + H2O => AMP + L-asparagine + L-glutamate + H+ + Diphosphate  (cytosol)
   Genes: 1116147.3.1107_11.peg

7. L-Asparagine Amidohydrolase / Cyanoamino Acid Metabolism / Nitrogen Metabolism Ec:3.5.1.1 Ec:3.5.1.38
   L-asparagine + H2O => L-aspartate + Ammonium  (cytosol)
   Genes: 1116147.3.2283_16.peg or 1116147.3.3531_15.peg

8. asparagine synthetase, EC 6.3.1.1
   L-aspartate + ATP + Ammonium => AMP + L-asparagine + H+ + Diphosphate  (cytosol)
   Genes: 1116147.3.4502.peg

9. L-aspartase, EC 4.3.1.1
   L-aspartate => Fumarate + Ammonium  (cytosol)
   Genes: ECP029894210_RS24580

10. Aspartate Transaminase, EC 2.6.1.1
   2-Oxoglutarate + L-aspartate <=> L-glutamate + Oxaloacetate  (cytosol)
   Genes: 1116147.3.1416.peg or 1116147.3.5147.peg